Pathway: DNA replication - Halomicrobium sp. ZPS1
KEGG pathway hazp03030
Organism: Halomicrobium sp. ZPS1 (Prokaryotes > Archaea > Methanobacteriota > Halomicrobium)
Derived from the reference map by orthology, which does not show that the pathway is active here.
Only part of this genome's gene assignments is listed here.
Class: Genetic Information Processing > Replication and repair

## Genes
* ligA (GBQ70_08590): DNA ligase (NAD+) [K01972; EC 6.5.1.2]
* priS (GBQ70_15565): DNA primase small subunit [K02683; EC 2.7.7.102]
* priL (GBQ70_08120): DNA primase large subunit [K18882]
